One subsystem of SRR9205572.asm1 (Gibbons-Lab/2021_microbiome_course_data), a genome-scale metabolic model of an organism or community that the file does not name: 8 reactions and 8 genes.
The model file names no subsystems; reactions are grouped by the subsystem or pathway that their identifiers have in BiGG, VMH, KEGG or MetaCyc, so a group may be only a fragment of its pathway.

- Trans-2-Methylbut-2-enoyl-CoA + H2O => (S)-3-Hydroxy-2-methylbutyryl-CoA in the cytosol. 2 Methylprop 2 enoyl CoA  2 Methylbut 2 enoyl CoA (EC 4.2.1.17), encoded by k141_119_119.
- (S)-3-Hydroxy-2-methylbutyryl-CoA + NAD+ <=> 2-Methyl-3-acetoacetyl-CoA + H+ + NADH in the cytosol. 3 hydroxyacyl CoA dehydrogenase  2 Methylacetoacetyl CoA (EC 1.1.1.178, 1.1.1.35), encoded by k141_66_171.
- 2-Methyl-3-acetoacetyl-CoA + CoA => Acetyl-CoA + Propanoyl-CoA in the cytosol. 2-Methylacetyl-CoA thiolase (EC 2.3.1.16, 2.3.1.9), no gene assigned.
- 3-Methylbut-2-enoyl-CoA + ATP + Bicarbonate => 3-Methylglutaconyl-CoA + ADP + H+ + Phosphate in the cytosol. Methylcrotonoyl-CoA carboxylase (EC 6.4.1.4), encoded by k141_121_21 or (k141_121_19 and k141_121_21).
- 3-Methylglutaconyl-CoA + H2O <=> Hydroxymethylglutaryl CoA in the cytosol. Methylglutaconyl-CoA hydratase (EC 4.2.1.18), no gene assigned.
- 4-Methyl-2-oxopentanoate + CoA + NAD+ <=> CO2 + Isovaleryl-CoA + NADH in the cytosol. 2-oxoisovalerate dehydrogenase (acylating; 4-methyl-2-oxopentaoate) (EC 1.2.1.25), encoded by (k141_57_52 and k141_57_53) or (k141_57_52 and k141_60_269) or (k141_57_52 and k141_90_6) or (k141_57_52 and k141_57_53 and k141_60_269) or (k141_57_52 and k141_57_53 and k141_90_6).
- 3-Methyl-2-oxobutanoate + CoA + NAD+ => CO2 + Isobutyryl-CoA + NADH in the cytosol. 2-oxoisovalerate dehydrogenase (acylating; 3-methyl-2-oxobutanoate) (EC 1.2.1.25), encoded by (k141_57_52 and k141_57_53) or (k141_57_52 and k141_60_269) or (k141_57_52 and k141_90_6) or (k141_57_52 and k141_57_53 and k141_60_269) or (k141_57_52 and k141_57_53 and k141_90_6).
- (S)-3-Methyl-2-oxopentanoate + CoA + NAD+ => 2-Methylbutanoyl-CoA + CO2 + NADH in the cytosol. 2-oxoisovalerate dehydrogenase (acylating; 3-methyl-2-oxopentanoate) (EC 1.2.1.25), encoded by (k141_57_52 and k141_57_53) or (k141_57_52 and k141_60_269) or (k141_57_52 and k141_90_6) or (k141_57_52 and k141_57_53 and k141_60_269) or (k141_57_52 and k141_57_53 and k141_90_6).

Genes: k141_119_119, k141_66_171, k141_121_21, k141_121_19, k141_57_52, k141_57_53, k141_60_269, k141_90_6

Subsystem: Valine, leucine and isoleucine degradation